Phosphatidylcholine Biosynthesis PC(18:3(6Z,9Z,12Z)/18:3(6Z,9Z,12Z)) (SMP0063868, PW064876)

Organism: Arabidopsis thaliana
Category: Metabolite Pathway / Metabolic

Description
Phosphatidylcholines (PC) are a class of phospholipids that incorporate a phosphocholine headgroup into a diacylglycerol backbone. They are the most abundant phospholipid in eukaryotic cell membranes and has both structural and signalling roles. In eukaryotes, there exist two phosphatidylcholine biosynthesis pathways: the Kennedy pathway and the methylation pathway. The Kennedy pathway begins with the direct phosphorylation of free choline into phosphocholine followed by conversion into CDP-choline and subsequently phosphatidylcholine. It is the major synthesis route in animals. The methylation pathway involves the 3 successive methylations of phosphoethanolamine to form phosphocholine which is then funnelled into the Kennedy pathway to make phosphatidylcholine. In plants, phosphatidylcholine biosynthesis is implemented using a mix between the two pathways. An alternative of the methylation pathway uses phosphatidylethanolamine as a starting compound, but no enzyme has been found in Arabidopsis to catalyze the first methylation to form phosphatidyl-N-methylethanolamine. Many enzymes involved in this pathway are localized to the cell membrane but are not drawn as such for clarity. Instead, they are indicated with a dark green colour and appear to be free floating in the cytosol. The first reaction of the Kennedy pathway involves the membrane-localized enzyme choline/ethanolamine kinase catalyzing the conversion of choline into phosphocholine. Second, choline-phosphate cytidylyltransferase catalyzes the conversion of phosphocholine to CDP-choline. Last, choline/ethanolaminephosphotransferase, localized to the cell membrane, catalyzes phosphatidylcholine biosynthesis from CDP-choline. It requires either magnesium or manganese ions as cofactors. Note that phosphatidylcholine can be converted to either phosphocholine by a non-specific phospholipase or converted to choline by phospholipase D. Phosphocholine can also be converted to choline via phosphoethanolamine/phosphocholine phosphatase. The methylation pathway begins with serine decarboxylase catalyzing the biosynthesis of ethanolamine from serine. It requires pyridoxal 5'-phosphate as a cofactor. Next, choline/ethanolamine kinase, localized to the cell membrane, catalyzes the conversion of ethanolamine to phosphoethanolamine. Phosphoethanolamine N-methyltransferase (PEAMT), located in the cytosol, then catalyzes three sequential N-methylation steps to convert phosphoethanolamine to phosphocholine. PEAMT uses S-adenosyl-L-methionine as a methyl donor. Phosphocholine then enters the Kennedy pathway. Alternatively, in a subpathway parallel to the Kennedy pathway, phosphoethanolamine can be converted into phosphatidylethanolamine. Phosphatidylethanolamine is also synthesized from phosphatidylserine in the endoplasmic reticulum by phosphatidylserine decarboxylase. Note that phosphatidylethanolamine can be converted to either phosphoethanolamine by a non-specific phospholipase or converted to ethanolamine by phospholipase D. The two methylated intermediates N-methylethanolamine phosphate and N-dimethylethanolamine phosphate can also undergo reactions parallel to the Kennedy pathway to form the methylated intermediates of phosphatidylethanolamine (otherwise catalyzed by phosphatidyl-N-methylethanolamine N-methyltransferase, localized to the endoplasmic reticulum membrane, to form phosphatidylcholine).

Reactions
1. PS(18:3(6Z,9Z,12Z)/18:3(6Z,9Z,12Z)) => Carbon dioxide + PE(18:3(6Z,9Z,12Z)/18:3(6Z,9Z,12Z)); catalyst: phosphatidylserine decarboxylase proenzyme 3 (PSD3)
2. Transport: PE(18:3(6Z,9Z,12Z)/18:3(6Z,9Z,12Z)) [Endoplasmic Reticulum] => PE(18:3(6Z,9Z,12Z)/18:3(6Z,9Z,12Z)) [Cytoplasm]
3. Water + PE(18:3(6Z,9Z,12Z)/18:3(6Z,9Z,12Z)) => Ethanolamine + PA(18:3(6Z,9Z,12Z)/18:3(6Z,9Z,12Z)); catalyst: phospholipase D alpha (PLDALPHA1)
4. Ethanolamine + Adenosine triphosphate => Adenosine diphosphate + Hydrogen Ion + O-Phosphoethanolamine; catalyst: choline/ethanolamine kinase (CK1); EC 2.7.1.82
5. O-Phosphoethanolamine + S-Adenosylmethionine => S-Adenosylhomocysteine + Hydrogen Ion + N-methylethanolamine phosphate; catalyst: phosphoethanolamine N-methyltransferase 1 (XPL1); EC 2.1.1.103
6. N-methylethanolamine phosphate + S-Adenosylmethionine => S-Adenosylhomocysteine + Hydrogen Ion + N-dimethylethanolamine phosphate; catalyst: phosphoethanolamine N-methyltransferase 1 (XPL1); EC 2.1.1.103
7. N-dimethylethanolamine phosphate + S-Adenosylmethionine => S-Adenosylhomocysteine + Hydrogen Ion + Phosphorylcholine; catalyst: phosphoethanolamine N-methyltransferase 1 (XPL1)
8. Water + Phosphorylcholine => Choline + Pyrophosphate; catalyst: phosphoethanolamine/phosphocholine phosphatase (PEPC1); EC 3.1.3.75
9. Choline + Adenosine triphosphate => Adenosine diphosphate + Phosphorylcholine; catalyst: choline/ethanolamine kinase (CK1)
10. Cytidine triphosphate + Phosphorylcholine => CDP-Choline + Pyrophosphate; catalyst: choline-phosphate cytidylyltransferase 1 (CCT1); EC 2.7.7.15
11. Cytidine triphosphate + Hydrogen Ion + N-dimethylethanolamine phosphate => CDP-N-dimethylethanolamine + Pyrophosphate; catalyst: choline-phosphate cytidylyltransferase 1 (CCT1); EC 2.7.7.-
12. Cytidine triphosphate + Hydrogen Ion + N-methylethanolamine phosphate => CDP-N-methylethanolamine + Pyrophosphate; catalyst: choline-phosphate cytidylyltransferase 1 (CCT1); EC 2.7.7.57
13. Cytidine triphosphate + O-Phosphoethanolamine => CDP-Ethanolamine + Pyrophosphate; catalyst: ethanolamine-phosphate cytidylyltransferase (PECT1); EC 2.7.7.14
14. Water + PE(18:3(6Z,9Z,12Z)/18:3(6Z,9Z,12Z)) => O-Phosphoethanolamine + DG(18:3(6Z,9Z,12Z)/18:3(6Z,9Z,12Z)/0:0); catalyst: non-specific phospholipase C4 (NPC4)
15. DG(18:3(6Z,9Z,12Z)/18:3(6Z,9Z,12Z)/0:0) + CDP-Choline => Cytidine monophosphate + PC(18:3(6Z,9Z,12Z)/18:3(6Z,9Z,12Z)) + Hydrogen Ion; catalyst: choline/ethanolaminephosphotransferase 1 (AAPT1); EC 2.7.8.2
16. Transport: PC(18:3(6Z,9Z,12Z)/18:3(6Z,9Z,12Z)) [Endoplasmic Reticulum] => PC(18:3(6Z,9Z,12Z)/18:3(6Z,9Z,12Z)) [Cytoplasm]
17. Water + PC(18:3(6Z,9Z,12Z)/18:3(6Z,9Z,12Z)) => PA(18:3(6Z,9Z,12Z)/18:3(6Z,9Z,12Z)) + Hydrogen Ion + Choline; catalyst: phospholipase D alpha (PLDALPHA1)
18. Water + PC(18:3(6Z,9Z,12Z)/18:3(6Z,9Z,12Z)) => DG(18:3(6Z,9Z,12Z)/18:3(6Z,9Z,12Z)/0:0) + Phosphorylcholine; catalyst: non-specific phospholipase C4 (NPC4)
19. CDP-N-dimethylethanolamine + DG(18:3(6Z,9Z,12Z)/18:3(6Z,9Z,12Z)/0:0) => Cytidine monophosphate + PE-NMe2(18:3(6Z,9Z,12Z)/18:3(6Z,9Z,12Z)) + Hydrogen Ion; catalyst: choline/ethanolaminephosphotransferase 1 (AAPT1); EC 2.7.8.-
20. Transport: PE-NMe2(18:3(6Z,9Z,12Z)/18:3(6Z,9Z,12Z)) [Cytoplasm] => PE-NMe2(18:3(6Z,9Z,12Z)/18:3(6Z,9Z,12Z)) [Endoplasmic Reticulum]
21. PE-NMe2(18:3(6Z,9Z,12Z)/18:3(6Z,9Z,12Z)) + S-Adenosylmethionine => S-Adenosylhomocysteine + PC(18:3(6Z,9Z,12Z)/18:3(6Z,9Z,12Z)); catalyst: phosphatidyl-N-methylethanolamine N-methyltransferase (PLMT)
22. CDP-N-methylethanolamine + DG(18:3(6Z,9Z,12Z)/18:3(6Z,9Z,12Z)/0:0) => Cytidine monophosphate + Hydrogen Ion + PE-NMe(18:3(6Z,9Z,12Z)/18:3(6Z,9Z,12Z)); catalyst: choline/ethanolaminephosphotransferase 1 (AAPT1); EC 2.7.8.-
23. Transport: PE-NMe(18:3(6Z,9Z,12Z)/18:3(6Z,9Z,12Z)) [Cytoplasm] => PE-NMe(18:3(6Z,9Z,12Z)/18:3(6Z,9Z,12Z)) [Endoplasmic Reticulum]
24. PE-NMe(18:3(6Z,9Z,12Z)/18:3(6Z,9Z,12Z)) + S-Adenosylmethionine => S-Adenosylhomocysteine + PE-NMe2(18:3(6Z,9Z,12Z)/18:3(6Z,9Z,12Z)); catalyst: phosphatidyl-N-methylethanolamine N-methyltransferase (PLMT)
25. CDP-Ethanolamine + DG(18:3(6Z,9Z,12Z)/18:3(6Z,9Z,12Z)/0:0) => Cytidine monophosphate + PE(18:3(6Z,9Z,12Z)/18:3(6Z,9Z,12Z)); catalyst: choline/ethanolaminephosphotransferase 1 (AAPT1)
26. Hydrogen Ion + L-Serine => Ethanolamine + Carbon dioxide; catalyst: serine decarboxylase (EMB1075); EC 4.1.1.-

Proteins
choline-phosphate cytidylyltransferase 1 (CCT1, Q9ZV56); choline/ethanolamine kinase (CK1, Q9M9H6); serine decarboxylase (EMB1075, Q9MA74); phosphoethanolamine/phosphocholine phosphatase (PEPC1, Q9FZ62); phosphoethanolamine N-methyltransferase 1 (XPL1, Q9FR44); phospholipase D alpha (PLDALPHA1, Q38882); phosphatidyl-N-methylethanolamine N-methyltransferase (PLMT, Q9SAH5); phosphatidylserine decarboxylase proenzyme 3 (PSD3, A4GNA8); non-specific phospholipase C4 (NPC4, Q9SRQ7); choline/ethanolaminephosphotransferase 1 (AAPT1, O82567); ethanolamine-phosphate cytidylyltransferase (PECT1, Q9ZVI9)

Metabolites
Adenosine diphosphate; Adenosine triphosphate; CDP-Choline; CDP-Ethanolamine; CDP-N-dimethylethanolamine; CDP-N-methylethanolamine; Carbon dioxide; Choline; Cytidine monophosphate; Cytidine triphosphate; DG(18:3(6Z,9Z,12Z)/18:3(6Z,9Z,12Z)/0:0); Ethanolamine; Hydrogen Ion; L-Serine; N-dimethylethanolamine phosphate; N-methylethanolamine phosphate; O-Phosphoethanolamine; PA(18:3(6Z,9Z,12Z)/18:3(6Z,9Z,12Z)); PC(18:3(6Z,9Z,12Z)/18:3(6Z,9Z,12Z)); PE(18:3(6Z,9Z,12Z)/18:3(6Z,9Z,12Z)); PE-NMe(18:3(6Z,9Z,12Z)/18:3(6Z,9Z,12Z)); PE-NMe2(18:3(6Z,9Z,12Z)/18:3(6Z,9Z,12Z)); PS(18:3(6Z,9Z,12Z)/18:3(6Z,9Z,12Z)); Phosphorylcholine; Pyrophosphate; S-Adenosylhomocysteine; S-Adenosylmethionine; Water

References
PMID 25966764, PMID 22024570, PMID 22791820, PMID 17189343, PMID 22303259, PMID 15147879, PMID 11461929, PMID 23995083